# Cardiolipin Biosynthesis CL(18:1(9Z)/18:1(11Z)/20:0/20:1(13Z)) (SMP0081604, PW082620)

Organism: Arabidopsis thaliana
Category: Metabolic

## Summary
Cardiolipin (CL) is an important component of the inner mitochondrial membrane, and it is essential for the optimal function of numerous enzymes that are involved in mitochondrial energy metabolism (Wikipedia). Cardiolipin biosynthesis occurs mainly in the mitochondria. All membrane-localized enzymes are coloured dark green in the image. First, dihydroxyacetone phosphate (or glycerone phosphate) from glycolysis is used by the chloroplastic enzyme glycerol-3-phosphate dehydrogenase [NAD(+)] to synthesize sn-glycerol 3-phosphate. Second, the mitochondrial enzyme glycerol-3-phosphate acyltransferase esterifies an acyl-group to the sn-1 position of sn-glycerol 3-phosphate to form 1-acyl-sn-glycerol 3-phosphate (lysophosphatidic acid or LPA). Third, the enzyme 1-acyl-sn-glycerol-3-phosphate acyltransferase converts LPA into phosphatidic acid (PA or 1,2-diacyl-sn-glycerol 3-phosphate) by esterifying an acyl-group to the sn-2 position of the glycerol backbone. PA is then transferred to the inner mitochondrial membrane to continue cardiolipin synthesis. Fourth, magnesium-dependent phosphatidate cytidylyltransferase catalyzes the conversion of PA into CDP-diacylglycerol. Fifth, CDP-diacylglycerol--glycerol-3-phosphate 3-phosphatidyltransferase synthesizes phosphatidylglycerophosphate (PGP). Sixth, phosphatidylglycerophosphatase and protein-tyrosine phosphatase dephosphorylates PGP to form phosphatidylglycerol (PG). Last, cardiolipin synthase catalyzes the synthesis of cardiolipin by transferring a phosphatidyl group from a second CDP-diacylglycerol to PG. It requires a divalent metal cation cofactor.

## Proteins
Cardiolipin synthase (CMP-forming), mitochondrial (CLS, Q93YW7); Phosphatidate cytidylyltransferase 1 (CDS1, O04928); 1-acyl-sn-glycerol-3-phosphate acyltransferase 3 (LPAT3, Q9SYC8); Putative dual specificity protein phosphatase DSP8 (AT2G35680, Q9ZQP1); glycerol-3-phosphate acyltransferase 1 (GPAT1, Q9SHJ5); CDP-diacylglycerol--glycerol-3-phosphate 3-phosphatidyltransferase 1, chloroplastic (PGP1, O80952); Glycerol-3-phosphate dehydrogenase [NAD(+)] 1, chloroplastic (DHAPRD, Q9SCX9)

## Metabolites
CDP-DG(18:1(9Z)/18:1(11Z)); CDP-DG(20:0/20:1(13Z)); CL(18:1(9Z)/18:1(11Z)/20:0/20:1(13Z)); Coenzyme A; Cytidine monophosphate; Cytidine triphosphate; Dihydroxyacetone phosphate; Glycerol 3-phosphate; Hydrogen Ion; LPA(18:1(9Z)/0:0); NAD; NADH; Oleoyl-CoA; PA(18:1(9Z)/18:1(11Z)); PG(18:1(9Z)/18:1(11Z)); PGP(18:1(9Z)/18:1(11Z)); Phosphate; Pyrophosphate; Water; cis-Vaccenoyl-CoA

## Reactions and transport
1. NADH + Dihydroxyacetone phosphate + Hydrogen Ion => NAD + Glycerol 3-phosphate; catalysed by Glycerol-3-phosphate dehydrogenase [NAD(+)], chloroplastic (DHAPRD)
2. Oleoyl-CoA + Glycerol 3-phosphate => Coenzyme A + LPA(18:1(9Z)/0:0); catalysed by glycerol-3-phosphate acyltransferase 1 (GPAT1)
3. LPA(18:1(9Z)/0:0) + cis-Vaccenoyl-CoA => Coenzyme A + PA(18:1(9Z)/18:1(11Z)); catalysed by 1-acyl-sn-glycerol-3-phosphate acyltransferase 3 (LPAT3)
4. Transport: PA(18:1(9Z)/18:1(11Z)) [Mitochondrial Outer Membrane] => PA(18:1(9Z)/18:1(11Z)) [Mitochondrial Inner Membrane]
5. Cytidine triphosphate + PA(18:1(9Z)/18:1(11Z)) => CDP-DG(18:1(9Z)/18:1(11Z)) + Pyrophosphate; catalysed by Phosphatidate cytidylyltransferase 1 (CDS1); EC 2.7.7.41
6. CDP-DG(18:1(9Z)/18:1(11Z)) + Glycerol 3-phosphate => Cytidine monophosphate + PGP(18:1(9Z)/18:1(11Z)); catalysed by CDP-diacylglycerol--glycerol-3-phosphate 3-phosphatidyltransferase 1, chloroplastic (PGP1); EC 2.7.8.5
7. Water + PGP(18:1(9Z)/18:1(11Z)) => PG(18:1(9Z)/18:1(11Z)) + Phosphate; catalysed by Putative dual specificity protein phosphatase DSP8 (AT2G35680)
8. PG(18:1(9Z)/18:1(11Z)) + CDP-DG(20:0/20:1(13Z)) => Cytidine monophosphate + CL(18:1(9Z)/18:1(11Z)/20:0/20:1(13Z)); catalysed by Cardiolipin synthase (CMP-forming), mitochondrial (CLS)

## Linked pathways
Glycolysis via Dihydroxyacetone phosphate

## References
PMID 22409430, PMID 22303259